One subsystem of AGORA2 Streptococcus agalactiae GB00247, a genome-scale metabolic model of Streptococcus agalactiae GB00247, version 2.01: 5 reactions and 10 genes.

reaction | equation | compartment | EC | gene rule | PMID
acetolactate decarboxylase | (S)-2-Acetolactate + H+ => (R)-Acetoin + CO2 | cytosol | 4.1.1.5 | SAG0321_RS119785 or WP_000894924.1 | -
acetoin dehydrogenase complex | (R)-Acetoin + CoA + NAD+ <=> Acetaldehyde + Acetyl-CoA + H+ + NADH | cytosol | 2.3.1.190 | SAG0321_RS112745 and SAG0321_RS112740 and SAG0321_RS112755 and SAG0321_RS112750 | -
R R butanediol dehydrogenase | R R 2 3 Butanediol + NAD+ <=> (R)-Acetoin + H+ + NADH | cytosol | 1.1.1.4 | SAG0321_RS119595 | -
acetoacetyl-CoA reductase reversible | Acetoacetyl-CoA + H+ + NADPH => (S)-3-hydroxybutanoyl-CoA(4-) + NADP+ | cytosol | - | (SAG0321_RS115005 or WP_000153119.1) or (WP_000153119.1 or SAG0321_RS115005) | -
succinate-semialdehyde dehydrogenase (NAD), reversible | H2O + NAD+ + Succinic semialdehyde <=> 2 H+ + NADH + Succinate | cytosol | 1.2.1.16, 1.2.1.24 | SAG0321_RS117695 | -

Subsystem: Butanoate metabolism